# Methane metabolism - Bradyrhizobium sp. ORS 278
KEGG pathway bra00680
Organism: Bradyrhizobium sp. ORS 278 (Prokaryotes > Bacteria > Alphaproteobacteria > Bradyrhizobium)
The steps and any description are KEGG's general ones. This genome's genes are matched to them by orthology.
Class: Metabolism > Energy metabolism

Methane is metabolized principally by methanotrophs and methanogens in the global carbon cycle. Methanotrophs consume methane as the only source of carbon, while methanogens produce methane as a metabolic byproduct. Methylotrophs, which are microorganisms that can obtain energy for growth by oxidizing one-carbon compounds, such as methanol and methane, are situated between methanotrophs and methanogens. Methanogens can obtain energy for growth by converting a limited number of substrates to methane under anaerobic conditions. Three types of methanogenic pathways are known: CO2 to methane, methanol to methane, and acetate to methane. Methanogens use 2-mercaptoethanesulfonate (CoM; coenzyme M) as the terminal methyl carrier in methanogenesis and have four enzymes for CoM biosynthesis. Coenzyme B-Coenzyme M heterodisulfide reductase (Hdr), requiring for the final reaction steps of methanogenic pathway, is divided into two types: cytoplasmic HdrABC in most methanogens and membrane-bound HdrED in Methanosarcina species. In methanotrophs and methyltrophs methane is oxidized to form formaldehyde, which is at the diverging point for further oxidation to CO2 for energy source and assimilation for biosynthesis. There are three pathways that convert formaldehyde to C2 or C3 compounds: serine pathway, ribulose monophosphate pathway, and xylulose monophosphate pathway. The first two pathways are found in prokaryotes and the third is found in yeast. As a special case of methylotrophs, various amines can be used as carbon sources in trimethylamine metabolism.

[Serine biosynthesis, glycerate-3P => serine (module M00020, complete in this genome)]
1) 3-Phospho-D-glycerate => 3-Phosphonooxypyruvate. 3-Phospho-D-glycerate + NAD+ <=> 3-Phosphonooxypyruvate + NADH + H+ (R01513, EC 1.1.1.95). Catalysed by D-3-phosphoglycerate dehydrogenase / 2-oxoglutarate reductase: serA (BRADO1760), BRADO2535, BRADO3813, BRADO3860, BRADO4794, BRADO4922, serA (BRADO5948).
2) 3-Phosphonooxypyruvate => O-Phospho-L-serine. O-Phospho-L-serine + 2-Oxoglutarate <=> 3-Phosphonooxypyruvate + L-Glutamate (R04173, EC 2.6.1.52). Catalysed by phosphoserine aminotransferase: serC (BRADO5949).
3) O-Phospho-L-serine => L-Serine. O-Phospho-L-serine + H2O <=> L-Serine + Orthophosphate (R00582, EC 3.1.3.3). Catalysed by phosphoserine phosphatase: serB (BRADO5568).

[Formaldehyde assimilation, serine pathway (module M00346, partly present)]
1) Glycine => L-Serine. 5,10-Methylenetetrahydrofolate + Glycine + H2O <=> Tetrahydrofolate + L-Serine (R00945, EC 2.1.2.1). Catalysed by glycine hydroxymethyltransferase: glyA (BRADO4430).
2) L-Serine => Hydroxypyruvate. L-Serine + Glyoxylate <=> Hydroxypyruvate + Glycine (R00588, EC 2.6.1.45). Catalysed by alanine-glyoxylate transaminase / serine-glyoxylate transaminase / serine-pyruvate transaminase: BRADO5277, BRADO5278, Putative Aminotransferase (BRADO6985).
3) Hydroxypyruvate => D-Glycerate. Reaction R01388. No gene is listed for this step.
4) D-Glycerate => 2-Phospho-D-glycerate. D-Glycerate + ATP <=> 2-Phospho-D-glycerate + ADP (R08572, EC 2.7.1.165). Catalysed by glycerate 2-kinase: Putative hydroxypyruvate reductase (BRADO0973).
5) 2-Phospho-D-glycerate <=> Phosphoenolpyruvate. 2-Phospho-D-glycerate <=> Phosphoenolpyruvate + H2O (R00658, EC 4.2.1.11). Catalysed by enolase 1/2/3: eno (BRADO4094).
6) Phosphoenolpyruvate => Oxaloacetate. Orthophosphate + Oxaloacetate <=> H2O + Phosphoenolpyruvate + CO2 (R00345, EC 4.1.1.31). Catalysed by phosphoenolpyruvate carboxylase: ppc (BRADO2580).
7) Oxaloacetate => (S)-Malate. (S)-Malate + NAD+ <=> Oxaloacetate + NADH + H+ (R00342, EC 1.1.1.37). Catalysed by malate dehydrogenase: mdh (BRADO0403).
8) (S)-Malate => L-Malyl-CoA. Reaction R01256. No gene is listed for this step.
9) L-Malyl-CoA => Glyoxylate. Reaction R00473. No gene is listed for this step.
10) Glyoxylate => Glycine. Reaction R00588 (BRADO5277, BRADO5278, Putative Aminotransferase), as in step 2 of module M00346.

[Formaldehyde assimilation, xylulose monophosphate pathway (module M00344, partly present)]
1) Formaldehyde => Glycerone. Reaction R01440. No gene is listed for this step.
2) Glycerone => Glycerone phosphate. Reaction R01011. No gene is listed for this step.
3) Glycerone phosphate <=> D-Fructose 1,6-bisphosphate. D-Fructose 1,6-bisphosphate <=> Glycerone phosphate + D-Glyceraldehyde 3-phosphate (R01068, EC 4.1.2.13). Catalysed by fructose-bisphosphate aldolase, class II: cbbA (BRADO1120), cbbA (BRADO1658).
4) D-Fructose 1,6-bisphosphate => D-Fructose 6-phosphate. D-Fructose 1,6-bisphosphate + H2O <=> D-Fructose 6-phosphate + Orthophosphate (R00762, EC 3.1.3.11). Catalysed by fructose-1,6-bisphosphatase I: cbbF (BRADO1655); fructose-1,6-bisphosphatase II / sedoheptulose-1,7-bisphosphatase: glpX (BRADO3573).

[Further reactions]
* Acetate <=> Acetyl phosphate. ATP + Acetate <=> ADP + Acetyl phosphate (R00315, EC 2.7.2.1). Catalysed by acetate kinase: tdcD (BRADO1872), ackA (BRADO6361).
* Acetate <=> Acetyl-CoA. ATP + Acetate + CoA <=> AMP + Diphosphate + Acetyl-CoA (R00235, EC 6.2.1.1). Catalysed by acetyl-CoA synthetase: acsA (BRADO0344), BRADO1339, BRADO3141.
* (2R)-3-Sulfolactate => 3-Sulfopyruvate. (2R)-3-Sulfolactate + NAD+ <=> 3-Sulfopyruvate + NADH + H+ (R07136, EC 1.1.1.37). Catalysed by malate dehydrogenase: mdh.
* D-Fructose 6-phosphate => D-Fructose 1,6-bisphosphate. ATP + D-Fructose 6-phosphate <=> ADP + D-Fructose 1,6-bisphosphate (R00756, EC 2.7.1.11). Catalysed by 6-phosphofructokinase 2: BRADO1575.
* Methanol => Formaldehyde. Methanol + 2 Ferricytochrome cL <=> Formaldehyde + 2 Ferrocytochrome cL + 2 H+ (R01146, EC 1.1.2.10). Catalysed by lanthanide-dependent methanol dehydrogenase: mxaF' (BRADO5484).
* L-Serine => 5,10-Methylenetetrahydromethanopterin. L-Serine + 5,6,7,8-Tetrahydromethanopterin <=> 5,10-Methylenetetrahydromethanopterin + Glycine + H2O (R09099, EC 2.1.2.1). Catalysed by glycine hydroxymethyltransferase: glyA.
* 2-Phospho-D-glycerate <=> 3-Phospho-D-glycerate (R01518, EC 5.4.2.11). Catalysed by 2,3-bisphosphoglycerate-dependent phosphoglycerate mutase: gpmA (BRADO0157).
* Formate => CO2. Formate + NAD+ <=> H+ + CO2 + NADH (R00519, EC 1.17.1.9). Catalysed by formate dehydrogenase major subunit: fdsA (BRADO4977); formate dehydrogenase iron-sulfur subunit: fdsB (BRADO4976); formate dehydrogenase subunit delta: fdsD (BRADO4979); formate dehydrogenase subunit gamma: fdsG (BRADO4975).
* Pyruvate => Phosphoenolpyruvate. ATP + Pyruvate + H2O <=> AMP + Phosphoenolpyruvate + Orthophosphate (R00199, EC 2.7.9.2). Catalysed by pyruvate, water dikinase: pps (BRADO1573).
* Formaldehyde <=> S-(Hydroxymethyl)glutathione. Glutathione + Formaldehyde <=> S-(Hydroxymethyl)glutathione (R06982, EC 4.4.1.22). Catalysed by S-(hydroxymethyl)glutathione synthase: gfa (BRADO5487).
* S-(Hydroxymethyl)glutathione => S-Formylglutathione. S-(Hydroxymethyl)glutathione + NAD+ <=> S-Formylglutathione + NADH + H+ (R06983, EC 1.1.1.284). Catalysed by S-(hydroxymethyl)glutathione dehydrogenase / alcohol dehydrogenase: adh (BRADO0921), adhC (BRADO5486).
* S-Formylglutathione => Formate. S-Formylglutathione + H2O <=> Formate + Glutathione (R00527, EC 3.1.2.12). Catalysed by S-formylglutathione hydrolase: fghA (BRADO5460).
* Methylamine => N-Methyl-L-glutamate. Methylamine + L-Glutamate <=> Ammonia + N-Methyl-L-glutamate (R01586, EC 2.1.1.21). Catalysed by methylamine---glutamate N-methyltransferase subunit A: BRADO5885; methylamine---glutamate N-methyltransferase subunit B: BRADO5884; methylamine---glutamate N-methyltransferase subunit C: BRADO5883.
* N-Methyl-L-glutamate => Formaldehyde. N-Methyl-L-glutamate + Acceptor + H2O <=> L-Glutamate + Formaldehyde + Reduced acceptor (R00609, EC 1.5.99.5). Catalysed by methylglutamate dehydrogenase subunit A: soxB (BRADO5878); methylglutamate dehydrogenase subunit B: soxD (BRADO5879); methylglutamate dehydrogenase subunit C: soxA (BRADO5880); methylglutamate dehydrogenase subunit D: soxG (BRADO5881).

[Compounds on the reference map, across all species]
CO2; Pyruvate; Acetyl-CoA; Acetate; Oxaloacetate; Glycine; Glyoxylate; Formate; L-Serine; Formaldehyde; Phosphoenolpyruvate; L-Tyrosine; D-Fructose 6-phosphate; Tetrahydrofolate; Glycerone phosphate; D-Glyceraldehyde 3-phosphate; Methanol; 5,10-Methylenetetrahydrofolate; (S)-Malate; Hydroxypyruvate; Glycerone; 3-Phospho-D-glycerate; D-Ribulose 5-phosphate; Methylamine; Acetyl phosphate; D-Xylulose 5-phosphate; CO; D-Glycerate; 2-Oxoadipate; D-Fructose 1,6-bisphosphate; Tyramine; Dimethylamine; Trimethylamine; Sulfoacetaldehyde; 2-Phospho-D-glycerate; Methanofuran; Coenzyme F420; Formylmethanofuran; O-Phospho-L-serine; S-Formylglutathione; N-Methyl-L-glutamate; Reduced coenzyme F420; Trimethylamine N-oxide; 5,6,7,8-Tetrahydromethanopterin; 5-Formyl-5,6,7,8-tetrahydromethanopterin; Methane; 3-Phosphonooxypyruvate; Coenzyme M; 2-(Methylthio)ethanesulfonate; 5,10-Methenyltetrahydromethanopterin; L-Malyl-CoA; 5,10-Methylenetetrahydromethanopterin; 5-Methyl-5,6,7,8-tetrahydromethanopterin; Coenzyme B; 5-Amino-6-(1-D-ribitylamino)uracil; Coenzyme M 7-mercaptoheptanoylthreonine-phosphate heterodisulfide; 3-Sulfopyruvate; D-arabino-Hex-3-ulose 6-phosphate; (2R)-O-Phospho-3-sulfolactate; (2R)-3-Sulfolactate; S-(Hydroxymethyl)glutathione; (R)-(Homo)2-citrate; 2-Oxopimelate; 2-Oxosuberate; 7-Oxoheptanoic acid; 7-Mercaptoheptanoic acid; 7-Mercaptoheptanoylthreonine; (-)-threo-Iso(homo)2-citrate; (R)-(Homo)3-citrate; (-)-threo-Iso(homo)3-citrate; 5-Methyl-H4SPT; Tetrahydrosarcinapterin; Coenzyme F420-3; Coenzyme F420-1; Coenzyme F420-0; 7,8-Didemethyl-8-hydroxy-5-deazariboflavin; (2S)-Lactyl-2-diphospho-5'-guanosine; (2S)-2-Phospholactate; cis-(Homo)2-aconitate; cis-(Homo)3-aconitate; gamma-Glutamyltyramine; (5-Formylfuran-3-yl)methyl phosphate; [5-(Aminomethyl)furan-3-yl]methyl phosphate; [5-(Aminomethyl)furan-3-yl]methyl diphosphate; (4-{4-[2-(gamma-L-Glutamylamino)ethyl]phenoxymethyl}furan-2-yl)methanamine; 5-Amino-5-(4-hydroxybenzyl)-6-(D-ribitylimino)-5,6-dihydrouracil; Dehydro coenzyme F420-0; Enolpyruvoyl-2-diphospho-5'-guanosine

[Modules complete in this genome]
* Serine biosynthesis, glycerate-3P => serine (M00020)

[Related pathways]
* Glycolysis / Gluconeogenesis; Pentose phosphate pathway; Glycine, serine and threonine metabolism; Lysine biosynthesis; Glyoxylate and dicarboxylate metabolism; Other carbon fixation pathways; Riboflavin metabolism; Folate biosynthesis; Nitrogen metabolism; Sulfur metabolism
